One subsystem of SRR9220459.asm1 (Gibbons-Lab/2021_microbiome_course_data), a genome-scale metabolic model of an organism or community that the file does not name: 46 reactions and 27 genes.
The model file names no subsystems; reactions are grouped by the subsystem or pathway that their identifiers have in BiGG, VMH, KEGG or MetaCyc, so a group may be only a fragment of its pathway.

- (R)-3-Hydroxyoctanoyl-[acyl-carrier protein] => H2O + Trans-Oct-2-enoyl-[acyl-carrier protein] in the cytosol. 3-hydroxyacyl-[acyl-carrier-protein] dehydratase (n-C8:0) (EC 2.3.1.-, 2.3.1.85, 2.3.1.86, 4.2.1.58, 4.2.1.59, 4.2.1.61), encoded by k141_61_34.
- H+ + NADH + Trans-Oct-2-enoyl-[acyl-carrier protein] => NAD+ + Octanoyl-ACP (n-C8:0ACP) in the cytosol. Enoyl-[acyl-carrier-protein] reductase (NADH) (n-C8:0) (EC 2.3.1.-), encoded by k141_42_1.
- H2O + Octanoyl-ACP (n-C8:0ACP) => Acyl carrier protein + H+ + Octanoate (n-C8:0) in the cytosol. Fatty-acyl-ACP hydrolase (EC 3.1.2.21), no gene assigned.
- Acyl carrier protein + ATP + Tetradecenoate (n-C14:1) => AMP + Diphosphate + Cis-tetradec-7-enoyl-[acyl-carrier protein] (n-C14:1) in the cytosol. Acyl-[acyl-carrier-protein] synthetase  (n-C14:1) (EC 6.2.1.20), encoded by k141_127_38 or k141_61_29.
- Acyl carrier protein + ATP + Hexadecenoate (n-C16:1) => AMP + Cis-hexadec-9-enoyl-[acyl-carrier protein] (n-C16:1) + Diphosphate in the cytosol. Acyl-[acyl-carrier-protein] synthetase  (n-C16:1), encoded by k141_127_38 or k141_61_29.
- Acyl carrier protein + ATP + Dodecanoate (n-C12:0) => AMP + Dodecanoyl-ACP (n-C12:0ACP) + Diphosphate in the cytosol. Acyl-[acyl-carrier-protein] synthetase  (n-C12:0) (EC 6.2.1.), encoded by k141_127_38 or k141_61_29.
- Acyl carrier protein + ATP + Octanoate (n-C8:0) => AMP + Octanoyl-ACP (n-C8:0ACP) + Diphosphate in the cytosol. Acyl-[acyl-carrier-protein] synthetase  (n-C8:0) (EC 6.2.1.), encoded by k141_127_38 or k141_61_29.
- 2 D-Alanine + ATP <=> ADP + D-Alanyl-D-alanine + H+ + Phosphate in the cytosol. D-alanine-D-alanine ligase (reversible) (EC 6.3.2.4), encoded by k141_67_22.
- D-Alanyl-D-alanine + ATP + UDP-N-acetylmuramoyl-L-alanyl-D-gamma-glutamyl-meso-2,6-diaminopimelate => ADP + H+ + Phosphate + UDP-N-acetylmuramoyl-L-alanyl-D-glutamyl-meso-2,6-diaminopimeloyl-D-alanyl-D-alanine in the cytosol. UDP-N-acetylmuramoyl-L-alanyl-D-glutamyl-meso-2,6-diaminopimeloyl-D-alanyl-D-alanine synthetase (EC 6.3.2.10), encoded by k141_67_23.
- Undecaprenyl phosphate + UDP-N-acetylmuramoyl-L-alanyl-D-glutamyl-meso-2,6-diaminopimeloyl-D-alanyl-D-alanine => Undecaprenyl-diphospho-N-acetylmuramoyl-L-alanyl-D-glutamyl-meso-2,6-diaminopimeloyl-D-alanyl-D-alanine + UMP in the cytosol. Phospho-N-acetylmuramoyl-pentapeptide-transferase (meso-2,6-diaminopimelate) (EC 2.7.8.13), encoded by k141_185_37.
- UDP-N-acetyl-D-glucosamine + Undecaprenyl-diphospho-N-acetylmuramoyl-L-alanyl-D-glutamyl-meso-2,6-diaminopimeloyl-D-alanyl-D-alanine => H+ + Undecaprenyl-diphospho-N-acetylmuramoyl-(N-acetylglucosamine)-L-ala-D-glu-meso-2,6-diaminopimeloyl-D-ala-D-ala + UDP in the cytosol. UDP-N-acetylglucosamine-N-acetylmuramyl-(pentapeptide)pyrophosphoryl-undecaprenol N-acetylglucosamine transferase (EC 2.4.1.227), encoded by k141_208_28.
- ATP [cytosol] + CoA [cytosol] + Decanoate (n-C10:0) [periplasm] + H+ [periplasm] => AMP [cytosol] + Decanoyl-CoA (n-C10:0CoA) [cytosol] + H+ [cytosol] + Diphosphate [cytosol]. Fatty-acid-CoA ligase (decanoate transport via vectoral Co-A coupling), encoded by k141_127_38 or k141_178_4 or k141_51_37 or k141_63_19.
- Decanoyl-CoA (n-C10:0CoA) + H2O => CoA + Decanoate (n-C10:0) + H+ in the cytosol. Fatty-acid-CoA thioesterase (decanoate) (EC 3.1.2.2), no gene assigned.
- ATP [cytosol] + CoA [cytosol] + Dodecanoate (n-C12:0) [periplasm] + H+ [periplasm] => AMP [cytosol] + Dodecanoyl-CoA (n-C12:0CoA) [cytosol] + H+ [cytosol] + Diphosphate [cytosol]. Fatty-acid-CoA ligase (dodecanoate transport via vectoral Co-A coupling), encoded by k141_127_38 or k141_178_4 or k141_51_37 or k141_63_19.
- Dodecanoyl-CoA (n-C12:0CoA) + H2O => CoA + Dodecanoate (n-C12:0) + H+ in the cytosol. Fatty-acid-CoA thioesterase (dodecanoate) (EC 3.1.2.2), no gene assigned.
- ATP [cytosol] + CoA [cytosol] + H+ [periplasm] + Tetradecanoate (n-C14:0) [periplasm] => AMP [cytosol] + H+ [cytosol] + Diphosphate [cytosol] + Tetradecanoyl-CoA (n-C14:0CoA) [cytosol]. Fatty-acid-CoA ligase (tetradecanoate transport via vectoral Co-A coupling), encoded by k141_127_38 or k141_178_4 or k141_51_37 or k141_63_19.
- H2O + Tetradecanoyl-CoA (n-C14:0CoA) => CoA + H+ + Tetradecanoate (n-C14:0) in the cytosol. Fatty-acid-CoA thioesterase (tetradecanoate) (EC 3.1.2.2), no gene assigned.
- ATP [cytosol] + CoA [cytosol] + H+ [periplasm] + Tetradecenoate (n-C14:1) [periplasm] => AMP [cytosol] + H+ [cytosol] + Diphosphate [cytosol] + Tetradecenoyl-CoA (n-C14:1CoA) [cytosol]. Fatty-acid-CoA ligase (tetradecenoate transport via vectoral Co-A coupling), encoded by k141_127_38 or k141_178_4 or k141_51_37 or k141_63_19.
- H2O + Tetradecenoyl-CoA (n-C14:1CoA) => CoA + H+ + Tetradecenoate (n-C14:1) in the cytosol. Fatty-acid-CoA thioesterase (tetradecenoate), no gene assigned.
- ATP [cytosol] + CoA [cytosol] + H+ [periplasm] + Hexadecanoate (n-C16:0) [periplasm] => AMP [cytosol] + H+ [cytosol] + Palmitoyl-CoA (n-C16:0CoA) [cytosol] + Diphosphate [cytosol]. Fatty-acid-CoA ligase (hexadecanoate transport via vectoral Co-A coupling), encoded by k141_127_38 or k141_178_4 or k141_51_37 or k141_63_19.
- H2O + Palmitoyl-CoA (n-C16:0CoA) => CoA + H+ + Hexadecanoate (n-C16:0) in the cytosol. Fatty-acid-CoA thioesterase (hexadecanoate) (EC 3.1.2.2, 3.1.2.22), no gene assigned.
- ATP [cytosol] + CoA [cytosol] + H+ [periplasm] + Hexadecenoate (n-C16:1) [periplasm] => AMP [cytosol] + H+ [cytosol] + Hexadecenoyl-CoA (n-C16:1CoA) [cytosol] + Diphosphate [cytosol]. Fatty-acid-CoA ligase (hexadecenoate transport via vectoral Co-A coupling), encoded by k141_127_38 or k141_178_4 or k141_51_37 or k141_63_19.
- H2O + Hexadecenoyl-CoA (n-C16:1CoA) => CoA + H+ + Hexadecenoate (n-C16:1) in the cytosol. Fatty-acid-CoA thioesterase (hexadecenoate), no gene assigned.
- ATP [cytosol] + CoA [cytosol] + H+ [periplasm] + Octadecanoate (n-C18:0) [periplasm] => AMP [cytosol] + H+ [cytosol] + Diphosphate [cytosol] + Stearoyl-CoA (n-C18:0CoA) [cytosol]. Fatty-acid-CoA ligase (octadecanoate transport via vectoral Co-A coupling), encoded by k141_127_38 or k141_178_4 or k141_51_37 or k141_63_19.
- H2O + Stearoyl-CoA (n-C18:0CoA) => CoA + H+ + Octadecanoate (n-C18:0) in the cytosol. Fatty-acid-CoA thioesterase (octadecanoate) (EC 3.1.2.2), no gene assigned.
- ATP [cytosol] + CoA [cytosol] + H+ [periplasm] + Octadecenoate (n-C18:1) [periplasm] => AMP [cytosol] + H+ [cytosol] + Octadecenoyl-CoA (n-C18:1CoA) [cytosol] + Diphosphate [cytosol]. Fatty-acid-CoA ligase (octadecenoate transport via vectoral Co-A coupling), encoded by k141_127_38 or k141_178_4 or k141_51_37 or k141_63_19.
- H2O + Octadecenoyl-CoA (n-C18:1CoA) => CoA + H+ + Octadecenoate (n-C18:1) in the cytosol. Fatty-acid-CoA thioesterase (octadecenoate), no gene assigned.
- ATP [cytosol] + CoA [cytosol] + H+ [periplasm] + Hexanoate (n-C6:0) [periplasm] => AMP [cytosol] + H+ [cytosol] + Hexanoyl-CoA (n-C6:0CoA) [cytosol] + Diphosphate [cytosol]. Fatty-acid-CoA ligase (hexanoate transport via vectoral Co-A coupling), encoded by k141_127_38 or k141_178_4 or k141_51_37 or k141_63_19.
- ATP [cytosol] + CoA [cytosol] + H+ [periplasm] + Octanoate (n-C8:0) [periplasm] => AMP [cytosol] + H+ [cytosol] + Octanoyl-CoA (n-C8:0CoA) [cytosol] + Diphosphate [cytosol]. Fatty-acid-CoA ligase (octanoate transport via vectoral Co-A coupling), encoded by k141_127_38 or k141_178_4 or k141_51_37 or k141_63_19.
- H2O + Octanoyl-CoA (n-C8:0CoA) => CoA + H+ + Octanoate (n-C8:0) in the cytosol. Fatty-acid-CoA thioesterase (octanoate), no gene assigned.
- Acetyl-CoA + D-Glucosamine 1-phosphate => N-Acetyl-D-glucosamine 1-phosphate + CoA + H+ in the cytosol. Glucosamine-1-phosphate N-acetyltransferase (EC 2.3.1.157, 2.3.1.4), encoded by k141_468_5 or k141_64_1.
- N-Acetyl-D-glucosamine 1-phosphate + H+ + UTP => Diphosphate + UDP-N-acetyl-D-glucosamine in the cytosol. UDP-N-acetylglucosamine diphosphorylase (EC 2.7.7.23), encoded by k141_468_5 or k141_64_1.
- Phosphoenolpyruvate + UDP-N-acetyl-D-glucosamine => Phosphate + UDP-N-acetyl-3-O-(1-carboxyvinyl)-D-glucosamine in the cytosol. UDP-N-acetylglucosamine 1-carboxyvinyltransferase (EC 2.5.1.7), encoded by k141_264_35.
- H+ + NADPH + UDP-N-acetyl-3-O-(1-carboxyvinyl)-D-glucosamine => NADP+ + UDP-N-acetylmuramate in the cytosol. UDP-N-acetylenolpyruvoylglucosamine reductase (EC 1.3.1.98), encoded by k141_442_50.
- L-Alanine + ATP + UDP-N-acetylmuramate => ADP + H+ + Phosphate + UDP-N-acetylmuramoyl-L-alanine in the cytosol. UDP-N-acetylmuramoyl-L-alanine synthetase (EC 6.3.2.8), encoded by k141_208_44.
- ATP + D-Glutamate + UDP-N-acetylmuramoyl-L-alanine => ADP + H+ + Phosphate + UDP-N-acetylmuramoyl-L-alanyl-D-glutamate in the cytosol. UDP-N-acetylmuramoyl-L-alanyl-D-glutamate synthetase (EC 6.3.2.9), encoded by k141_185_38 or k141_67_23.
- Meso-2,6-Diaminoheptanedioate + ATP + UDP-N-acetylmuramoyl-L-alanyl-D-glutamate => ADP + H+ + Phosphate + UDP-N-acetylmuramoyl-L-alanyl-D-gamma-glutamyl-meso-2,6-diaminopimelate in the cytosol. UDP-N-acetylmuramoyl-L-alanyl-D-glutamyl-meso-2,6-diaminopimelate synthetase (EC 6.3.2.13), encoded by k141_185_18.
- D-Glucose 1-phosphate + H+ + UTP => Diphosphate + UDPglucose in the cytosol. UTP-glucose-1-phosphate uridylyltransferase (irreversible) (EC 2.7.7.64, 2.7.7.9), encoded by k141_284_10.
- D-Fructose 6-phosphate + L-Glutamine => D-Glucosamine 6-phosphate + L-Glutamate in the cytosol. Glutamine-fructose-6-phosphate transaminase (EC 2.6.1.16), encoded by k141_424_4.
- D-Glucosamine 1-phosphate <=> D-Glucosamine 6-phosphate in the cytosol. Phosphoglucosamine mutase (EC 5.4.2.10), encoded by k141_157_10 or k141_20_7.
- D-Glutamate <=> L-Glutamate in the cytosol. Glutamate racemase (EC 5.1.1.3), encoded by k141_346_11.
- GDP + H+ + D-Mannose 1-phosphate => GDP-D-mannose + Phosphate in the cytosol. Mannose-1-phosphate guanylyltransferase (GDP) (EC 2.7.7.22), encoded by k141_208_45.
- GDP-D-mannose + H2O => GDP + H+ + D-Mannose in the cytosol. GDP-mannose mannosyl hydrolase, no gene assigned.
- H2O + 1D-myo-Inositol 1-phosphate => Myo-Inositol + Phosphate in the cytosol. Myo-inositol 1-phosphatase (EC 3.1.3.25), encoded by k141_184_6.
- H2O + Undecaprenyl diphosphate => H+ + Phosphate + Undecaprenyl phosphate in the cytosol. Undecaprenyl-diphosphatase, encoded by k141_274_11 or k141_40_12.
- H2O + Undecaprenyl diphosphate => H+ + Phosphate + Undecaprenyl phosphate in the extracellular space. Undecaprenyl-diphosphatase (periplasm), encoded by k141_274_11.

Subsystem: Cell Envelope Biosynthesis